Path2Models BMID000000140605: Pyrimidine metabolism
Organism: Legionella pneumophila (strain Paris)
72 reactions and 43 genes.
The model assigns no subsystems; reactions are grouped by the KEGG pathway of their KEGG reaction, so a group may be only a fragment of its pathway. Arrows are two-way because the pipeline did not curate directions.

- UDP + ADP ⇌ ATP + UMP(2-) in the intracellular. ATP:UMP phosphotransferase (EC 2.7.4.14, 2.7.4.22, 2.7.4.25, 2.7.4.4), encoded by lpp1677 or lpp1375.
- UDP + H2O ⇌ H(+) + UMP(2-) + phosphate in the intracellular. UDP phosphohydrolase (EC 3.1.3.31, 3.6.1.15, 3.6.1.22, 3.6.1.42, 3.6.1.5, 3.6.1.6, 3.6.1.9, 3.6.4.9), encoded by lpp1033.
- uracil + 5-phosphoribosyl diphosphate ⇌ diphosphate(3-) + UMP(2-) in the intracellular. UMP:diphosphate phospho-alpha-D-ribosyltransferase (EC 2.4.2.9), encoded by lpp2196.
- orotate + 5-phosphoribosyl diphosphate ⇌ diphosphate(3-) + orotidine 5'-phosphate(3-) in the intracellular. Orotidine-5'-phosphate:diphosphate phospho-alpha-D-ribosyl-transferase (EC 2.4.2.10), encoded by lpp1206.
- H(+) + orotidine 5'-phosphate(3-) ⇌ CO(2) + UMP(2-) in the intracellular. orotidine-5'-phosphate carboxy-lyase (UMP-forming) (EC 4.1.1.23), encoded by lpp1380.
- H(+) + ADP + UMP(2-) ⇌ uridine + ATP in the intracellular. ATP:uridine 5'-phosphotransferase (EC 2.7.1.48), encoded by lpp1167 or lpp1820.
- 2 H(+) + UDP + UMP(2-) ⇌ UTP (3-) + uridine in the intracellular. UTP:uridine 5'-phosphotransferase (EC 2.7.1.48), encoded by lpp1167 or lpp1820.
- H(+) + uridine + GTP ⇌ H(+) + GDP(2-) + UMP(2-) in the intracellular. GTP:uridine 5'-phosphotransferase (EC 2.7.1.48), encoded by lpp1167 or lpp1820.
- H(+) + cytidine + GTP ⇌ H(+) + GDP(2-) + CMP in the intracellular. GTP:cytidine 5'-phosphotransferase (EC 2.7.1.-, 2.7.1.48), encoded by lpp1167 or lpp1820.
- 2 H(+) + UMP(2-) + IDP ⇌ uridine + ITP(3-) in the intracellular. ITP:uridine 5'-phosphotransferase (EC 2.7.1.48), encoded by lpp1167 or lpp1820.
- 2 H(+) + CMP + IDP ⇌ cytidine + ITP(3-) in the intracellular. ITP:cytidine 5'-phosphotransferase (EC 2.7.1.48), encoded by lpp1167 or lpp1820.
- H(+) + CMP + ADP ⇌ ATP + cytidine in the intracellular. ATP:cytidine 5'-phosphotransferase (EC 2.7.1.-, 2.7.1.48, 2.7.1.76), encoded by lpp1167 or lpp1820.
- 2 H(+) + UDP + CMP ⇌ UTP (3-) + cytidine in the intracellular. UTP:cytidine 5'-phosphotransferase (EC 2.7.1.48), encoded by lpp1167 or lpp1820.
- H(+) + CMP + dADP ⇌ dATP + cytidine in the intracellular. dATP:cytidine 5'-phosphotransferase (EC 2.7.1.48), encoded by lpp1167 or lpp1820.
- 2 H(+) + CMP + dGDP ⇌ cytidine + dGTP(3-) in the intracellular. dGTP:cytidine 5'-phosphotransferase (EC 2.7.1.48), encoded by lpp1167 or lpp1820.
- 2 H(+) + dTDP + CMP ⇌ cytidine + dTTP(3-) in the intracellular. dTTP:cytidine 5'-phosphotransferase (EC 2.7.1.48), encoded by lpp1167 or lpp1820.
- 2 H(+) + CMP + dCDP ⇌ cytidine + dCTP(3-) in the intracellular. dCTP:cytidine 5'-phosphotransferase (EC 2.7.1.48), encoded by lpp1167 or lpp1820.
- 2 H(+) + CMP + dUDP ⇌ cytidine + dUTP(3-) in the intracellular. dUTP:cytidine 5'-phosphotransferase (EC 2.7.1.48), encoded by lpp1167 or lpp1820.
- H2O + CMP ⇌ cytidine + phosphate in the intracellular. Cytidine-5'-monophosphate phosphohydrolase (EC 3.1.3.1, 3.1.3.2, 3.1.3.5), encoded by lpp1245 or lpp2731.
- H(+) + H2O + cytidine ⇌ NH4(+) + uridine in the intracellular. Cytidine aminohydrolase (EC 3.5.4.5), encoded by lpp1390.
- H(+) + H2O + CTP(3-) ⇌ UTP (3-) + NH4(+) in the intracellular. CTP aminohydrolase (EC 3.5.4.13), encoded by lpp3027.
- 2 H(+) + CTP(3-) + ADP + phosphate ⇌ UTP (3-) + NH4(+) + ATP in the intracellular. UTP:ammonia ligase (ADP-forming) (EC 6.3.4.2), encoded by lpp1184.
- H(+) + H2O + dCTP(3-) ⇌ NH4(+) + dUTP(3-) in the intracellular. dCTP aminohydrolase (EC 3.5.4.13, 3.5.4.14), encoded by lpp3027.
- 2 H(+) + dUDP + UMP(2-) ⇌ uridine + dUTP(3-) in the intracellular. dUTP:uridine 5'-phosphotransferase (EC 2.7.1.48), encoded by lpp1167 or lpp1820.
- H2O + dUTP(3-) ⇌ H(+) + diphosphate(3-) + dUMP in the intracellular. dUTP nucleotidohydrolase (EC 3.6.1.19, 3.6.1.23), encoded by lpp2551 or lpp2548.
- dUDP + ADP ⇌ dUMP + ATP in the intracellular. ATP:dUMP phosphotransferase (EC 2.7.4.14, 2.7.4.22, 2.7.4.25, 2.7.4.4, 2.7.4.9, 2.7.4.-), encoded by lpp1354.
- H(+) + dUMP + ADP ⇌ ATP + 2'-deoxyuridine in the intracellular. ATP:deoxyuridine 5'-phosphotransferase (EC 2.7.1.21, 2.7.1.76), encoded by lpp0690.
- H(+) + H2O + 2'-deoxycytidine ⇌ NH4(+) + 2'-deoxyuridine in the intracellular. Deoxycytidine aminohydrolase (EC 3.5.4.14, 3.5.4.5), encoded by lpp1390.
- 2'-deoxyuridine + phosphate ⇌ uracil + 2-deoxy-alpha-D-ribose 1-phosphate(2-) in the intracellular. deoxyuridine:orthophosphate 2-deoxy-D-ribosyltransferase (EC 2.4.2.1, 2.4.2.2, 2.4.2.23, 2.4.2.4), encoded by lpp2359.
- thymidine + phosphate ⇌ thymine + 2-deoxy-alpha-D-ribose 1-phosphate(2-) in the intracellular. thymidine:phosphate deoxy-alpha-D-ribosyltransferase (EC 2.4.2.2, 2.4.2.4), encoded by lpp2359.
- uridine + phosphate ⇌ uracil + alpha-D-ribose 1-phosphate(2-) in the intracellular. Uridine:phosphate alpha-D-ribosyltransferase (EC 2.4.2.2, 2.4.2.3), encoded by lpp1371.
- H2O + pseudouridine 5'-phosphate(2-) ⇌ uracil + D-ribose 5-phosphate in the intracellular. uracil hydro-lyase (adding D-ribose 5-phosphate;pseudouridine-5'-phosphate-forming) (EC 3.2.-.-, 4.2.1.70), encoded by lpp1903.
- (6R)-5,10-methylenetetrahydrofolate + dUMP ⇌ dTMP + dihydrofolate(2-) in the intracellular. 5,10-Methylenetetrahydrofolate:dUMP C-methyltransferase (EC 2.1.1.45), encoded by lpp2927.
- dTDP + ADP ⇌ dTMP + ATP in the intracellular. ATP:dTMP phosphotransferase (EC 2.7.4.12, 2.7.4.9), encoded by lpp1354.
- dTDP + H2O ⇌ H(+) + dTMP + phosphate in the intracellular. dTDP phosphohydrolase (EC 3.1.3.2, 3.6.1.15, 3.6.1.5), encoded by lpp1033.
- H2O + dTMP ⇌ thymidine + phosphate in the intracellular. Thymidylate 5'-phosphohydrolase (EC 3.1.3.35, 3.1.3.5), encoded by lpp1245 or lpp2731.
- H(+) + dTMP + ADP ⇌ ATP + thymidine in the intracellular. ATP:thymidine 5'-phosphotransferase (EC 2.7.1.21), encoded by lpp0690.
- diphosphate(3-) + A 3'-phosphopolynucleotide ⇌ UTP (3-) + A 3'-phosphopolynucleotide in the intracellular. UTP:RNA uridylyltransferase (EC 2.7.7.48, 2.7.7.52, 2.7.7.6), encoded by lpp0387 or lpp0388 or lpp0419 or lpp1991.
- UDP + A 3'-phosphopolynucleotide ⇌ A 3'-phosphopolynucleotide + phosphate in the intracellular. polyribonucleotide:phosphate uridylyltransferase (EC 2.7.7.8), encoded by lpp2816.
- A 3'-phosphopolynucleotide + CTP(3-) ⇌ diphosphate(3-) + A 3'-phosphopolynucleotide in the intracellular. CTP:RNA cytidylyltransferase (DNA-directed) (EC 2.7.7.48, 2.7.7.6), encoded by lpp0387 or lpp0388 or lpp0419 or lpp1991.
- CDP + A 3'-phosphopolynucleotide ⇌ A 3'-phosphopolynucleotide + phosphate in the intracellular. polyribonucleotide:phosphate cytidylyltransferase (EC 2.7.7.8), encoded by lpp2816.
- diphosphate(3-) + DNA ⇌ dCTP(3-) + DNA in the intracellular. Deoxycytidine triphosphate:DNA deoxynucleotidyltransferase (DNA-directed) (EC 2.7.7.7), encoded by lpp0002 or lpp0113 or lpp1024 or lpp1300 or lpp1339 or lpp1355 or lpp2685 or lpp2802.
- 2 H(+) + dCDP + UMP(2-) ⇌ uridine + dCTP(3-) in the intracellular. dCTP:uridine 5'-phosphotransferase (EC 2.7.1.48), encoded by lpp1167 or lpp1820.
- H(+) + ATP + dCDP ⇌ dCTP(3-) + ADP in the intracellular. ATP:dCDP phosphotransferase (EC 2.7.4.6), encoded by lpp1505.
- H(+) + dADP + UMP(2-) ⇌ dATP + uridine in the intracellular. dATP:uridine 5'-phosphotransferase (EC 2.7.1.48), encoded by lpp1167 or lpp1820.
- 2 H(+) + dGDP + UMP(2-) ⇌ uridine + dGTP(3-) in the intracellular. dGTP:uridine 5'-phosphotransferase (EC 2.7.1.48), encoded by lpp1167 or lpp1820.
- 2 H(+) + dTDP + UMP(2-) ⇌ uridine + dTTP(3-) in the intracellular. dTTP:uridine 5'-phosphotransferase (EC 2.7.1.48), encoded by lpp1167 or lpp1820.
- diphosphate(3-) + DNA ⇌ dTTP(3-) + DNA in the intracellular. deoxythymidine triphosphate:DNA deoxynucleotidyltransferase (DNA-directed) (EC 2.7.7.7), encoded by lpp0002 or lpp0113 or lpp1024 or lpp1300 or lpp1339 or lpp1355 or lpp2685 or lpp2802.
- H(+) + dTDP + ATP ⇌ dTTP(3-) + ADP in the intracellular. ATP:dTDP phosphotransferase (EC 2.7.4.6), encoded by lpp1505.
- H2O + dTTP(3-) ⇌ H(+) + dTDP + phosphate in the intracellular. dTTP nucleotidohydrolase (EC 3.6.1.15, 3.6.1.39, 3.6.1.5), encoded by lpp1033.
- H2O + UMP(2-) ⇌ uridine + phosphate in the intracellular. Uridine 5'-monophosphate phosphohydrolase (EC 3.1.3.1, 3.1.3.2, 3.1.3.25, 3.1.3.31, 3.1.3.5, 3.1.4.16), encoded by lpp1245 or lpp2731.
- H(+) + diphosphate(3-) + UMP(2-) ⇌ UTP (3-) + H2O in the intracellular. Uridine triphosphate pyrophosphohydrolase (EC 3.1.3.31, 3.1.4.1, 3.6.1.19, 3.6.1.23, 3.6.1.8, 3.6.1.9), encoded by lpp2548.
- H(+) + UDP + ATP ⇌ UTP (3-) + ADP in the intracellular. ATP:UDP phosphotransferase (EC 2.7.4.6), encoded by lpp1505.
- 2 H(+) + CTP(3-) + ADP + L-glutamate + phosphate ⇌ UTP (3-) + H2O + ATP + L-glutamine zwitterion in the intracellular. UTP:L-glutamine amido-ligase (ADP-forming) (EC 6.3.4.2), encoded by lpp1184.
- H2O + 2 ATP + L-glutamine zwitterion + bicarbonate ⇌ 2 H(+) + carbamoyl phosphate(2-) + 2 ADP + L-glutamate + phosphate in the intracellular. hydrogen-carbonate:L-glutamine amido-ligase (ADP-forming, carbamate-phosphorylating) (EC 6.3.5.5), encoded by lpp2005 or lpp2678.
- H(+) + N-carbamoyl-L-aspartate(2-) + phosphate ⇌ carbamoyl phosphate(2-) + L-aspartate(1-) in the intracellular. carbamoyl-phosphate:L-aspartate carbamoyltransferase (EC 2.1.3.2), encoded by lpp0638.
- H(+) + H(+) + UDP + phosphate ⇌ UTP (3-) + H2O in the intracellular. UTP phosphohydrolase (EC 3.1.3.31, 3.1.3.8, 3.6.1.15, 3.6.1.28, 3.6.1.3, 3.6.1.39, 3.6.1.5, 3.6.1.6, 3.6.1.9, 3.6.3.44, 3.6.4.1, 3.6.4.12, 3.6.4.13, 3.6.4.2, 3.6.4.8, 3.6.4.9), encoded by lpp1033.
- H(+) + ATP + dUDP ⇌ dUTP(3-) + ADP in the intracellular. ATP:dUDP phosphotransferase (EC 2.7.4.6), encoded by lpp1505.
- orotate + succinate(2-) ⇌ (S)-dihydroorotate + fumarate(2-) in the intracellular. (S)-dihydroorotate:fumarate oxidoreductase (EC 1.3.98.1), encoded by lpp1784.
- H2O + (S)-dihydroorotate ⇌ H(+) + N-carbamoyl-L-aspartate(2-) in the intracellular. (S)-dihydroorotate amidohydrolase (EC 3.5.2.3), encoded by lpp3035.
- orotate + a quinol ⇌ a quinone + (S)-dihydroorotate in the intracellular. (S)-dihydroorotate:quinone oxidoreductase (EC 1.3.5.2), encoded by lpp1784.
- H(+) + NADH(2-) + orotate ⇌ (S)-dihydroorotate + NAD(+) in the intracellular. (S)-dihydroorotate:NAD+ oxidoreductase (EC 1.3.1.14, 1.3.3.2, 1.3.99.11), encoded by lpp1784.
- thioredoxin + UDP ⇌ thioredoxin disulfide + H2O + dUDP in the intracellular. 2'-Deoxyuridine 5'-diphosphate:oxidized-thioredoxin 2'-oxidoreductase (EC 1.17.4.1), encoded by lpp1738 or lpp1739.
- H(+) + thioredoxin disulfide + NADPH ⇌ thioredoxin + NADP(+) in the intracellular. NADPH:oxidized-thioredoxin oxidoreductase (EC 1.6.4.5, 1.8.1.9), encoded by lpp1731.
- thioredoxin + CDP ⇌ thioredoxin disulfide + H2O + dCDP in the intracellular. 2'-Deoxycytidine diphosphate:oxidized-thioredoxin 2'-oxidoreductase (EC 1.17.4.1), encoded by lpp1738 or lpp1739.
- dCDP + ADP ⇌ dCMP(2-) + ATP in the intracellular. ATP:dCMP phosphotransferase (EC 2.7.4.14, 2.7.4.25, 2.7.4.-), encoded by lpp1375.
- H2O + dCMP(2-) ⇌ 2'-deoxycytidine + phosphate in the intracellular. 2'-Deoxycytidine 5'-monophosphate phosphohydrolase (EC 3.1.3.-, 3.1.3.5), encoded by lpp1245 or lpp2731.
- H2O + dCDP ⇌ H(+) + dCMP(2-) + phosphate in the intracellular. dCDP nucleotidohydrolase (EC 3.6.1.12, 3.6.1.15, 3.6.1.19, 3.6.1.6, 3.6.1.9), encoded by lpp1375.
- H2O + CTP(3-) ⇌ H(+) + CDP + phosphate in the intracellular. CTP phosphohydrolase (EC 3.1.3.2, 3.1.3.8, 3.1.4.16, 3.1.4.37, 3.6.1.15, 3.6.1.28, 3.6.1.3, 3.6.1.5, 3.6.1.6, 3.6.1.9, 3.6.3.44, 3.6.4.1, 3.6.4.12, 3.6.4.13, 3.6.4.2, 3.6.4.8, 3.6.4.9), encoded by lpp1033.
- H(+) + CDP + ATP ⇌ CTP(3-) + ADP in the intracellular. ATP:CDP phosphotransferase (EC 2.7.4.3, 2.7.4.6), encoded by lpp1505.
- H2O + CDP ⇌ H(+) + CMP + phosphate in the intracellular. CDP phosphohydrolase (EC 3.1.3.2, 3.1.3.31, 3.1.4.16, 3.1.4.37, 3.6.1.15, 3.6.1.5, 3.6.1.6, 3.6.1.9, 3.6.4.9), encoded by lpp1033.
- CDP + ADP ⇌ ATP + CMP in the intracellular. ATP:CMP phosphotransferase (EC 2.7.4.14, 2.7.4.25, 2.7.4.3), encoded by lpp1375.